Tyrosine metabolism in Pseudomonas fluorescens NCIMB 11764
Subsystem of AGORA2 Pseudomonas fluorescens NCIMB 11764, a genome-scale metabolic model of Pseudomonas fluorescens NCIMB 11764, version 2.01. It holds 10 reactions and 26 genes.
Reactions are grouped by the subsystem they have in other AGORA2 strains.

1. 3-Hydroxyphenylacetate,NADH:oxygen oxidoreductase (3-hydroxylating), EC 1.14.13.3
   3-Hydroxyphenylacetate + proton + Nicotinamide adenine dinucleotide - reduced + O2 -> (3,4-dihydroxyphenyl)acetate + Water + Nicotinamide adenine dinucleotide  (cytoplasm)
   Genes: B723_RS16640

2. 3,4-dihydroxyphenylacetate 2,3-dioxygenase, EC 1.13.11.15
   (3,4-dihydroxyphenyl)acetate + O2 -> 5-Carboxymethyl-2-hydroxymuconate semialdehyde + proton  (cytoplasm)
   Genes: B723_RS16650

3. 4-hydroxyphenylacetate,nadh[c]:oxygen oxidoreductase (3-hydroxylating), EC 1.14.13.3
   4-hydroxyphenylacetate + proton + Nicotinamide adenine dinucleotide - reduced + O2 -> (3,4-dihydroxyphenyl)acetate + Water + Nicotinamide adenine dinucleotide  (cytoplasm)
   Genes: B723_RS16640

4. Arogenate dehydrogenase (NAD+), EC 1.3.1.43
   L-Arogenate + Nicotinamide adenine dinucleotide <-> Carbon dioxide + Nicotinamide adenine dinucleotide - reduced + L-tyrosine  (cytoplasm)
   Genes: 1221522.3.742_23.peg

5. Tyrosine Transaminase, EC 2.6.1.1, 2.6.1.5, 2.6.1.57, 2.6.1.9
   2-Oxoglutarate + L-tyrosine <-> 3-(4-hydroxyphenyl)pyruvate + L-glutamate  (cytoplasm)
   Genes: 1221522.3.1001_21.peg or 1221522.3.1878_21.peg or 1221522.3.2104_21.peg or 1221522.3.2127_21.peg or 1221522.3.2713_21.peg or 1221522.3.3379_16.peg or 1221522.3.3880_21.peg or 1221522.3.3915_21.peg or 1221522.3.4127_21.peg or 1221522.3.4171_21.peg or 1221522.3.4182_21.peg or 1221522.3.5454_21.peg or 1221522.3.5549_21.peg or 1221522.3.66_20.peg or 1221522.3.743_17.peg or 1221522.3.920_21.peg

6. 4-Hydroxyphenylpyruvate:Oxygen Oxidoreductase, EC 1.13.11.27
   3-(4-hydroxyphenyl)pyruvate + O2 -> Carbon dioxide + homogentisate  (cytoplasm)
   Genes: B723_RS00680 or B723_RS20255

7. Methylamine:(acceptor) oxidoreductase (deaminating)
   Oxidized ferredoxin + Water + methylammonium -> formaldehyde + Reduced ferredoxin + Ammonium  (cytoplasm)
   Genes: B723_RS18200 or B723_RS18185

8. prephenate dehydrogenase, EC 1.3.1.12
   Nicotinamide adenine dinucleotide + Prephenate -> 3-(4-hydroxyphenyl)pyruvate + Carbon dioxide + Nicotinamide adenine dinucleotide - reduced  (cytoplasm)
   Genes: 1221522.3.742_23.peg

9. PrephenateNADP+ oxidoreductase(decarboxylating), EC 1.3.1.13
   Nicotinamide adenine dinucleotide phosphate + Prephenate -> 3-(4-hydroxyphenyl)pyruvate + Carbon dioxide + Nicotinamide adenine dinucleotide phosphate - reduced  (cytoplasm)
   Genes: B723_RS14445

10. Tyramine:Oxygen Oxidoreductase (Deaminating) (Flavin-Containing) (Cytosol), EC 1.4.3.21, 1.4.3.4, 1.4.9.2, 1.4.99.4
   Water + O2 + Tyramine -> (4-hydroxyphenyl)acetaldehyde + Hydrogen peroxide + Ammonium  (cytoplasm)
   Genes: B723_RS25215 or B723_RS27025

Genes: B723_RS00680, B723_RS20255, B723_RS16640, B723_RS16650, 1221522.3.742_23.peg, B723_RS18200, B723_RS18185, B723_RS14445, B723_RS25215, B723_RS27025, 1221522.3.1001_21.peg, 1221522.3.1878_21.peg, 1221522.3.2104_21.peg, 1221522.3.2127_21.peg, 1221522.3.2713_21.peg, 1221522.3.3379_16.peg, 1221522.3.3880_21.peg, 1221522.3.3915_21.peg, 1221522.3.4127_21.peg, 1221522.3.4171_21.peg, 1221522.3.4182_21.peg, 1221522.3.5454_21.peg, 1221522.3.5549_21.peg, 1221522.3.66_20.peg, 1221522.3.743_17.peg, 1221522.3.920_21.peg